Fructose and mannose metabolism in Homo sapiens
Subsystem of ecModel_batch (SysBioChalmers/EnzymeConstrained_humanModels), a genome-scale metabolic model of Homo sapiens. It holds 36 reactions and 21 genes.

reaction | equation | compartment | EC | gene rule | PMID
(arm) | ATP + fructose-6-phosphate -> pmet_HMR_4297 | cytosol | - | PFKFB4 or PFKFB2 or PFKFB1 or PFKFB3 | -
(No1) | pmet_HMR_4297 [cytosol] + 0.0019841 prot_Q16877 [extracellular] -> ADP [cytosol] + fructose-2,6-bisphosphate [cytosol] | several | - | PFKFB4 | -
(No2) | pmet_HMR_4297 [cytosol] + 0.0019841 prot_O60825 [extracellular] -> ADP [cytosol] + fructose-2,6-bisphosphate [cytosol] | several | - | PFKFB2 | -
(No3) | pmet_HMR_4297 [cytosol] + 0.0019841 prot_P16118 [extracellular] -> ADP [cytosol] + fructose-2,6-bisphosphate [cytosol] | several | - | PFKFB1 | -
(No4) | pmet_HMR_4297 [cytosol] + 0.0019841 prot_Q16875 [extracellular] -> ADP [cytosol] + fructose-2,6-bisphosphate [cytosol] | several | - | PFKFB3 | -
(No1) | D-glucitol [cytosol] + NAD+ [cytosol] + 0.00010288 prot_Q00796 [extracellular] -> fructose [cytosol] + H+ [cytosol] + NADH [cytosol] | several | - | SORD | -
(arm) | ATP + fructose -> pmet_HMR_4319 | cytosol | - | HKDC1 or HK2 | -
(No1) | 4.4587e-06 prot_Q2TB90 [extracellular] + pmet_HMR_4319 [cytosol] -> ADP [cytosol] + fructose-6-phosphate [cytosol] | several | - | HKDC1 | -
(No1) | fructose-6-phosphate [cytosol] + 9.2593e-05 prot_P34949 [extracellular] -> mannose-6-phosphate [cytosol] | several | - | MPI | -
(arm) | mannose-6-phosphate -> pmet_HMR_4385 | cytosol | - | POLR3H or PMM1 or PMM2 | -
(No1) | pmet_HMR_4385 [cytosol] + 6.3131e-05 prot_Q9Y535 [extracellular] -> mannose-1-phosphate [cytosol] | several | - | POLR3H | -
(arm) | GDP + mannose-1-phosphate -> pmet_HMR_4386 | cytosol | - | GMPPA or RNF123 or GMPPB or AMIGO3 | -
(No1) | pmet_HMR_4386 [cytosol] + 1.418e-06 prot_Q96IJ6 [extracellular] -> GDP-mannose [cytosol] + Pi [cytosol] | several | - | GMPPA | -
(No1) | GDP-mannose [cytosol] + 0.00034722 prot_O60547 [extracellular] -> GDP-4-dehydro-6-deoxy-D-mannose [cytosol] + H2O [cytosol] | several | - | GMDS | -
(No1) | GDP-4-dehydro-6-deoxy-D-mannose [cytosol] + H+ [cytosol] + NADH [cytosol] + 0.00037037 prot_Q13630 [extracellular] -> GDP-L-fucose [cytosol] + NAD+ [cytosol] | several | - | GFUS | -
(No1) | GDP-L-fucose [cytosol] + PPi [cytosol] + 7.716e-05 prot_O14772 [extracellular] -> GTP [cytosol] + L-fucose-1-phosphate [cytosol] | several | - | FPGT | -
(reversible) (No1) | GTP [cytosol] + L-fucose-1-phosphate [cytosol] + 0.00011111 prot_O14772 [extracellular] -> GDP-L-fucose [cytosol] + PPi [cytosol] | several | - | FPGT | -
(reversible) (No1) | ADP [cytosol] + L-fucose-1-phosphate [cytosol] + 0.00073099 prot_Q8N0W3 [extracellular] -> 6-deoxy-L-galactose [cytosol] + ATP [cytosol] | several | - | FCSK | -
(No1) | 6-deoxy-L-galactose [cytosol] + ATP [cytosol] + 0.00073099 prot_Q8N0W3 [extracellular] -> ADP [cytosol] + L-fucose-1-phosphate [cytosol] | several | - | FCSK | -
(No2) | pmet_HMR_4386 [cytosol] + 2.4155e-07 prot_Q5XPI4 [extracellular] -> GDP-mannose [cytosol] + Pi [cytosol] | several | - | RNF123 | -
(No3) | pmet_HMR_4386 [cytosol] + 1.418e-06 prot_Q9Y5P6 [extracellular] -> GDP-mannose [cytosol] + Pi [cytosol] | several | - | GMPPB | -
(No4) | pmet_HMR_4386 [cytosol] + 1.418e-06 prot_Q86WK7 [extracellular] -> GDP-mannose [cytosol] + Pi [cytosol] | several | - | AMIGO3 | -
(arm) | GTP + mannose-1-phosphate -> pmet_HMR_4387 | cytosol | - | GMPPA or GMPPB | -
(No1) | 1.418e-06 prot_Q96IJ6 [extracellular] + pmet_HMR_4387 [cytosol] -> GDP-mannose [cytosol] + PPi [cytosol] | several | - | GMPPA | -
(No2) | 1.418e-06 prot_Q9Y5P6 [extracellular] + pmet_HMR_4387 [cytosol] -> GDP-mannose [cytosol] + PPi [cytosol] | several | - | GMPPB | -
(No2) | pmet_HMR_4385 [cytosol] + 6.3131e-05 prot_Q92871 [extracellular] -> mannose-1-phosphate [cytosol] | several | - | PMM1 | -
(No3) | pmet_HMR_4385 [cytosol] + 6.3131e-05 prot_O15305 [extracellular] -> mannose-1-phosphate [cytosol] | several | - | PMM2 | -
(reversible) (No1) | mannose-6-phosphate [cytosol] + 9.2593e-05 prot_P34949 [extracellular] -> fructose-6-phosphate [cytosol] | several | - | MPI | -
(No2) | 4.4587e-06 prot_P52789 [extracellular] + pmet_HMR_4319 [cytosol] -> ADP [cytosol] + fructose-6-phosphate [cytosol] | several | - | HK2 | -
(reversible) (No1) | fructose [cytosol] + H+ [cytosol] + NADH [cytosol] + 1.4111e-05 prot_Q00796 [extracellular] -> D-glucitol [cytosol] + NAD+ [cytosol] | several | - | SORD | -
(arm) | D-glucitol + NADP+ -> pmet_HMR_4316 | cytosol | - | AKR1B1 or AKR1B10 | -
(No1) | pmet_HMR_4316 [cytosol] + 1.9425e-06 prot_P15121 [extracellular] -> glucose [cytosol] + H+ [cytosol] + NADPH [cytosol] | several | - | AKR1B1 | -
(reversible) (arm) | glucose + H+ + NADPH -> pmet_HMR_4316_REV | cytosol | - | AKR1B1 or AKR1B10 | -
(reversible) (No1) | 1.9425e-06 prot_P15121 [extracellular] + pmet_HMR_4316_REV [cytosol] -> D-glucitol [cytosol] + NADP+ [cytosol] | several | - | AKR1B1 | -
(reversible) (No2) | 1.5518e-06 prot_O60218 [extracellular] + pmet_HMR_4316_REV [cytosol] -> D-glucitol [cytosol] + NADP+ [cytosol] | several | - | AKR1B10 | -
(No2) | pmet_HMR_4316 [cytosol] + 1.1067e-06 prot_O60218 [extracellular] -> glucose [cytosol] + H+ [cytosol] + NADPH [cytosol] | several | - | AKR1B10 | -